One subsystem of 1496.3077.PATRIC.KEGGprot.bhi (csbl/cdifficile_diet_interactions), a genome-scale metabolic model of an organism or community that the file does not name: 9 reactions and 16 genes.
The model file names no subsystems; reactions are grouped by the subsystem or pathway that their identifiers have in BiGG, VMH, KEGG or MetaCyc, so a group may be only a fragment of its pathway.
The model names genes by KEGG entries, such as cdf:CD630_16000. These are probably homologs, not this organism's own genes.

1. Hydroxyethylthiazole Kinase, EC 2.7.1.50
   4-Methyl-5--2-hydroxyethyl-thiazole + ATP ⇌ 4-Methyl-5--2-phosphoethyl-thiazole + ADP + H+  (cytosol)
   Genes: cdf:CD630_16000 or beo:BEH_07000 or bmet:BMMGA3_07545

2. Tmp-Ppase, EC 2.5.1.3
   4-Amino-2-methyl-5-diphosphomethylpyrimidine + H+ + 4-Methyl-5--2-phosphoethyl-thiazole ⇌ PPi + Thiamine phosphate  (cytosol)
   Genes: cdf:CD630_16010 or pbj:VN24_01925 or cdf:CD630_17060

3. Rxnqt-4191.D, EC 3.1.3.-, 3.1.3.100, 3.1.3.2
   Thiamine phosphate + H2O → Phosphate + H+ + Thiamin  (cytosol)
   Genes: llm:llmg_1854 or ddh:Desde_2778 or pdc:CDIF630_03668 or cdf:CD630_25760 or psuu:Psuf_007680

4. Thiamine Pyrophosphokinase, EC 2.7.6.2
   Thiamin + ATP ⇌ AMP + TPP + H+  (cytosol)
   Genes: jpo:G7058_02120 or cdf:CD630_25740

5. Thiamin Diphosphate Phosphohydrolase, EC 3.6.1.15
   H2O + TPP ⇌ Phosphate + H+ + Thiamine phosphate  (cytosol)
   Genes: ddh:Desde_2778 or pdc:CDIF630_03668 or cdf:CD630_25760 or psuu:Psuf_007680

6. 2-(2-carboxy-4-methylthiazol-5-yl)ethyl phosphate isomerase, EC 5.3.99.10
   (2R,5Z)-4-methyl-5-[2-(phosphonatooxy)ethylidene]-2,5-dihydro-1,3-thiazole-2-carboxylate → 2-(2-Carboxy-4-methylthiazol-5-yl)ethyl phosphate  (cytosol)
   Genes: bthi:BTK_04255

7. 1-Deoxy-D-Xylulose-5-Phosphate Synthase, EC 2.2.1.7
   Pyruvate + H+ + Glyceraldehyde3-phosphate → CO2 + 1-deoxy-D-xylulose5-phosphate  (cytosol)
   Genes: cdc:CD196_1067

8. Hydroxymethylpyrimidine Kinase (Phosphorylating), EC 2.7.1.49
   Toxopyrimidine + ATP ⇌ ADP + H+ + 4-Amino-5-phosphomethyl-2-methylpyrimidine  (cytosol)
   Genes: cdf:CD630_15990

9. Hydroxymethylpyrimidine Phosphokinase, EC 2.7.4.7
   4-Amino-5-phosphomethyl-2-methylpyrimidine + ATP ⇌ ADP + 4-Amino-2-methyl-5-diphosphomethylpyrimidine  (cytosol)
   Genes: cdf:CD630_15990

Genes: jpo:G7058_02120, cdf:CD630_25740, cdf:CD630_16000, beo:BEH_07000, bmet:BMMGA3_07545, llm:llmg_1854, ddh:Desde_2778, pdc:CDIF630_03668, cdf:CD630_25760, psuu:Psuf_007680, cdf:CD630_16010, pbj:VN24_01925, cdf:CD630_17060, bthi:BTK_04255, cdc:CD196_1067, cdf:CD630_15990

Subsystem: Thiamine metabolism